# Lysine degradation - Klebsiella pneumoniae 32192
KEGG pathway kpne00310
Organism: Klebsiella pneumoniae 32192 (Prokaryotes > Bacteria > Enterobacteria > Klebsiella)
Derived from the reference map by orthology, which does not show that the pathway is active here.
Class: Metabolism > Amino acid metabolism

Lysine degradation, bacteria, L-lysine => glutarate => succinate/acetyl-CoA (module M00957, partly present):
Step 1: L-Lysine => 5-Aminopentanamide. Reaction R00449. No gene is listed for this step.
Step 2: 5-Aminopentanamide => 5-Aminopentanoate. Reaction R02273. No gene is listed for this step.
Step 3: 5-Aminopentanoate <=> 5-Oxopentanoate. 5-Aminopentanoate + 2-Oxoglutarate <=> 5-Oxopentanoate + L-Glutamate (R02274, EC 2.6.1.48). Catalysed by 4-aminobutyrate aminotransferase / (S)-3-amino-2-methylpropionate transaminase / 5-aminovalerate transaminase: KU54_021565.
Step 4: 5-Oxopentanoate <=> Glutarate. 5-Oxopentanoate + NAD+ + H2O <=> Glutarate + NADH + H+ (R02401, EC 1.2.1.20). Catalysed by succinate-semialdehyde dehydrogenase / glutarate-semialdehyde dehydrogenase: gabD (KU54_016705), KU54_023410, gabD (KU54_021560).
Step 5: Glutarate + 2-Oxoglutarate => (S)-2-Hydroxyglutarate + Succinate. Glutarate + 2-Oxoglutarate + Oxygen <=> (S)-2-Hydroxyglutarate + Succinate + CO2 (R12216, EC 1.14.11.64). Catalysed by glutarate dioxygenase: KU54_021550.
Step 6: (S)-2-Hydroxyglutarate => 2-Oxoglutarate. (S)-2-Hydroxyglutarate + Quinone <=> 2-Oxoglutarate + Hydroquinone (R12217, EC 1.1.5.13). Catalysed by (S)-2-hydroxyglutarate dehydrogenase: KU54_021555.
Step 7: From the product of step 4: Glutarate => Glutaryl-CoA. Reaction R13035. No gene is listed for this step.
Step 8: Glutaryl-CoA => Crotonoyl-CoA. Reaction R02488. No gene is listed for this step.
Step 9: Crotonoyl-CoA => (S)-3-Hydroxybutanoyl-CoA. (S)-3-Hydroxybutanoyl-CoA <=> Crotonoyl-CoA + H2O (R03026, EC 4.2.1.17). Catalysed by enoyl-CoA hydratase: KU54_014320; 3-hydroxyacyl-CoA dehydrogenase / enoyl-CoA hydratase / 3-hydroxybutyryl-CoA epimerase: fadJ (KU54_007445); 3-hydroxyacyl-CoA dehydrogenase / enoyl-CoA hydratase / 3-hydroxybutyryl-CoA epimerase / enoyl-CoA isomerase: fadB (KU54_026170).
Step 10: (S)-3-Hydroxybutanoyl-CoA <=> Acetoacetyl-CoA. (S)-3-Hydroxybutanoyl-CoA + NAD+ <=> Acetoacetyl-CoA + NADH + H+ (R01975, EC 1.1.1.35). Catalysed by 3-hydroxyacyl-CoA dehydrogenase / enoyl-CoA hydratase / 3-hydroxybutyryl-CoA epimerase: fadJ; 3-hydroxyacyl-CoA dehydrogenase / enoyl-CoA hydratase / 3-hydroxybutyryl-CoA epimerase / enoyl-CoA isomerase: fadB.
Step 11: Acetoacetyl-CoA => Acetyl-CoA. 2 Acetyl-CoA <=> CoA + Acetoacetyl-CoA (R00238, EC 2.3.1.9). Catalysed by acetyl-CoA C-acetyltransferase: KU54_011170, KU54_013080, KU54_004765.

Lysine degradation, bacteria, L-lysine => succinate (module M00956, partly present):
Step 1: L-Lysine => Cadaverine. L-Lysine <=> Cadaverine + CO2 (R00462, EC 4.1.1.18). Catalysed by lysine decarboxylase: KU54_019895.
Step 2: Cadaverine => 5-Aminopentanal. Cadaverine + 2-Oxoglutarate <=> 5-Aminopentanal + L-Glutamate (R12214, EC 2.6.1.82). Catalysed by putrescine aminotransferase: KU54_003240.
Step 3: 5-Aminopentanal => 5-Aminopentanoate. Reaction R12215. No gene is listed for this step.
Step 4: 5-Aminopentanoate <=> 5-Oxopentanoate. Reaction R02274 (KU54_021565), as in step 3 of module M00957.
Step 5: 5-Oxopentanoate <=> Glutarate. Reaction R02401 (gabD, KU54_023410), as in step 4 of module M00957.
Step 6: Glutarate + 2-Oxoglutarate => (S)-2-Hydroxyglutarate + Succinate. Reaction R12216 (KU54_021550), as in step 5 of module M00957.
Step 7: (S)-2-Hydroxyglutarate => 2-Oxoglutarate. Reaction R12217 (KU54_021555), as in step 6 of module M00957.

Further reactions:
- L-Lysine <=> D-Lysine (R00460, EC 5.1.1.10). Catalysed by amino-acid racemase: KU54_004845.
- Delta1-Piperideine-2-carboxylate => L-Pipecolate. L-Pipecolate + NADP+ <=> Delta1-Piperideine-2-carboxylate + NADPH + H+ (R02203, EC 1.5.1.21). Catalysed by delta1-piperideine-2-carboxylate reductase: KU54_023300.
- 2-Oxoadipate => (R)-2-Hydroxyglutarate. 2-Oxoadipate + Oxygen <=> (R)-2-Hydroxyglutarate + CO2 (R13011, EC 1.13.11.93). Catalysed by 2-oxoadipate dioxygenase/decarboxylase: KU54_011705.
- (R)-2-Hydroxyglutarate <=> 2-Oxoglutarate (R13036, EC 1.1.-.-). Catalysed by (R)-2-hydroxyglutarate dehydrogenase: KU54_010605.
- [Dihydrolipoyllysine-residue succinyltransferase] S-glutaryldihydrolipoyllysine => Glutaryl-CoA. Glutaryl-CoA + Enzyme N6-(dihydrolipoyl)lysine <=> CoA + [Dihydrolipoyllysine-residue succinyltransferase] S-glutaryldihydrolipoyllysine (R02571, EC 2.3.1.61). Catalysed by 2-oxoglutarate dehydrogenase E2 component (dihydrolipoamide succinyltransferase): KU54_018580.
- Enzyme N6-(dihydrolipoyl)lysine => Enzyme N6-(lipoyl)lysine. Enzyme N6-(dihydrolipoyl)lysine + NAD+ <=> Enzyme N6-(lipoyl)lysine + NADH + H+ (R07618, EC 1.8.1.4). Catalysed by dihydrolipoyl dehydrogenase: KU54_022290, KU54_021495.
